Organism: Mus musculus
Category: Metabolite Pathway / Metabolic

Reactions and transport
1. NADH + Dihydroxyacetone phosphate + Hydrogen Ion => NAD + Glycerol 3-phosphate; catalyst: Glycerol-3-phosphate dehydrogenase [NAD(+)], cytoplasmic (Gpd1)
2. gamma-Linolenoyl-CoA + Glycerol 3-phosphate => Coenzyme A + LPA(18:3(6Z,9Z,12Z)/0:0); catalyst: Glycerol-3-phosphate acyltransferase 1, mitochondrial (Gpam)
3. Transport: LPA(18:3(6Z,9Z,12Z)/0:0) [Mitochondrial Outer Membrane] => LPA(18:3(6Z,9Z,12Z)/0:0) [Endoplasmic Reticulum Membrane]
4. LPA(18:3(6Z,9Z,12Z)/0:0) + Meadoyl-CoA => Coenzyme A + PA(18:3(6Z,9Z,12Z)/20:3(5Z,8Z,11Z)); catalyst: 1-acyl-sn-glycerol-3-phosphate acyltransferase beta (Agpat2)
5. Water + PA(18:3(6Z,9Z,12Z)/20:3(5Z,8Z,11Z)) => DG(18:3(6Z,9Z,12Z)/20:3(5Z,8Z,11Z)/0:0) + Phosphate; catalyst: Phosphatidate phosphatase LPIN1 (Lpin1)
6. DG(18:3(6Z,9Z,12Z)/20:3(5Z,8Z,11Z)/0:0) + Docosanoyl-CoA => Coenzyme A + TG(18:3(6Z,9Z,12Z)/20:3(5Z,8Z,11Z)/22:0); catalyst: Diacylglycerol O-acyltransferase 1 (Dgat1)

Linked pathways
Glycolysis via Dihydroxyacetone phosphate

Proteins
Diacylglycerol O-acyltransferase 1 (Dgat1, Q9Z2A7); Glycerol-3-phosphate acyltransferase 1, mitochondrial (Gpam, Q61586); Phosphatidate phosphatase LPIN1 (Lpin1, Q91ZP3); 1-acyl-sn-glycerol-3-phosphate acyltransferase beta (Agpat2, Q8K3K7); Glycerol-3-phosphate dehydrogenase [NAD(+)], cytoplasmic (Gpd1, P13707)

Metabolites
Coenzyme A; DG(18:3(6Z,9Z,12Z)/20:3(5Z,8Z,11Z)/0:0); Dihydroxyacetone phosphate; Docosanoyl-CoA; Glycerol 3-phosphate; Hydrogen Ion; LPA(18:3(6Z,9Z,12Z)/0:0); Meadoyl-CoA; NAD; NADH; PA(18:3(6Z,9Z,12Z)/20:3(5Z,8Z,11Z)); Phosphate; TG(18:3(6Z,9Z,12Z)/20:3(5Z,8Z,11Z)/22:0); Water; gamma-Linolenoyl-CoA

Summary
A triglyceride (TG, triacylglycerol, TAG, or triacylglyceride) is an ester derived from glycerol and three fatty acids. Triglycerides are the main constituents of body fat in humans and other animals, as well as vegetable fat. They are also present in the blood to enable the bidirectional transference of adipose fat and blood glucose from the liver, and are a major component of human skin oils (Wikipedia). De novo biosynthesis of triglycerides is also known as the phosphatidic acid pathway, and it is mainly associated with the liver and adipose tissue. All membrane-localized enzymes are coloured dark green in the image. First, dihydroxyacetone phosphate (or glycerone phosphate) from glycolysis is used by the cytosolic enzyme glycerol-3-phosphate dehydrogenase [NAD(+)] to synthesize sn-glycerol 3-phosphate. Second, the mitochondrial outer membrane enzyme glycerol-3-phosphate acyltransferase esterifies an acyl-group to the sn-1 position of sn-glycerol 3-phosphate to form 1-acyl-sn-glycerol 3-phosphate (lysophosphatidic acid or LPA). The next three steps are localized to the endoplasmic reticulum membrane. The enzyme 1-acyl-sn-glycerol-3-phosphate acyltransferase converts LPA into phosphatidic acid (1,2-diacyl-sn-glycerol 3-phosphate) by esterifying an acyl-group to the sn-2 position of the glycerol backbone. Next, magnesium-dependent phosphatidate phosphatase catalyzes the conversion of phosphatidic acid into diacylglycerol. Last, the enzyme diacylglycerol O-acyltransferase synthesizes triacylglycerol from diacylglycerol and a fatty acyl-CoA.

References
PMID 8944226, PMID 3027100, PMID 3755721, PMID 3015943, PMID 11792863, PMID 11138012, PMID 16141072

Pathway: De Novo Triacylglycerol Biosynthesis TG(18:3(6Z,9Z,12Z)/20:3(5Z,8Z,11Z)/22:0) (SMP0066970, PW067980)